pyridoxal 5'-phosphate biosynthesis I in an organism or community that the file does not name
Subsystem of GCA_900200035.1 (dienerlab/2026_strain_course), a genome-scale metabolic model of an organism or community that the file does not name. It holds 13 reactions and 12 genes.

reaction | equation | compartment | EC | gene rule | PMID
Pyridoxamine-5'-phosphate:oxygen oxidoreductase (deaminating) | H2O + O2 + Pyridoxamine phosphate -> NH3 + H2O2 + Pyridoxal phosphate | cytosol | 1.4.3.5 | FZTC01000019_1_627 | -
pyridoxine 5'-phosphate oxidase (anaerboic | NAD + Pyridoxine phosphate <-> H+ + NADH + Pyridoxal phosphate | cytosol | 1.4.3.5 | FZTC01000019_1_627 | -
Pyridoxamine:oxygen oxidoreductase (deaminating) | H2O + O2 + PM -> NH3 + H2O2 + Pyridoxal | cytosol | 1.4.3.5 | FZTC01000019_1_627 | -
Pyridoxine:oxygen oxidoreductase (deaminating) | O2 + Pyridoxol -> H2O2 + Pyridoxal | cytosol | 1.4.3.5 | FZTC01000015_1_515 or FZTC01000019_1_627 | -
D-erythrose 4-phosphate:NAD+ oxidoreductase | H2O + NAD + D-Erythrose4-phosphate <-> 2 H+ + NADH + 4-Phosphoerythronate | cytosol | 1.2.1.72 | FZTC01000017_1_271 or FZTC01000019_1_122 or FZTC01000019_1_75 or FZTC01000034_1_84 | -
4-phospho-D-erythronate:NAD+ 2-oxidoreductase | NAD + 4-Phosphoerythronate <-> H+ + NADH + 2-Oxo-3-hydroxy-4-phosphobutanoate | cytosol | 1.1.1.290 | FZTC01000022_1_245 | -
O-Phospho-4-hydroxy-L-threonine:2-oxoglutarate aminotransferase | 2-Oxoglutarate + 4-(Phosphonooxy)-threonine <-> L-Glutamate + 2-Oxo-3-hydroxy-4-phosphobutanoate | cytosol | 2.6.1.52 | FZTC01000015_1_877 | -
3-Phosphoserine:2-oxoglutarate aminotransferase | 2-Oxoglutarate + phosphoserine <-> L-Glutamate + 3-Phosphonooxypyruvate | cytosol | 2.6.1.52 | FZTC01000015_1_877 | -
1-Deoxy-D-xylulose-5-phosphate pyruvate-lyase (carboxylating) | H+ + Pyruvate + Glyceraldehyde3-phosphate -> CO2 + 1-deoxy-D-xylulose5-phosphate | cytosol | 2.2.1.7 | FZTC01000015_1_201 | -
pyridoxine 5'-phosphate synthase | 1-deoxy-D-xylulose5-phosphate + 3-Amino-2-oxopropyl phosphate -> 2 H2O + Phosphate + H+ + Pyridoxine phosphate | cytosol | 2.6.99.2 | FZTC01000022_1_415 | -
Pyridoxine 5-phosphate:oxygen oxidoreductase (deaminating) | O2 + Pyridoxine phosphate -> H2O2 + Pyridoxal phosphate | cytosol | 1.4.3.5 | FZTC01000019_1_627 | -
NAD-dependent threonine 4-phosphate dehydrogenase | NAD + 4-(Phosphonooxy)-threonine <-> H+ + NADH + 2-Amino-3-oxo-4-phosphonooxybutyrate | cytosol | 1.1.1.262 | FZTC01000014_1_201 or FZTC01000019_1_469 | -
4-(phosphonooxy)threonine:NAD oxidoreductase | NAD + 4-(Phosphonooxy)-threonine -> CO2 + NADH + 3-Amino-2-oxopropyl phosphate | cytosol | 1.1.1.262 | FZTC01000014_1_201 or FZTC01000019_1_469 | -

Genes: FZTC01000019_1_627, FZTC01000015_1_515, FZTC01000017_1_271, FZTC01000019_1_122, FZTC01000019_1_75, FZTC01000034_1_84, FZTC01000015_1_877, FZTC01000022_1_245, FZTC01000015_1_201, FZTC01000014_1_201, FZTC01000019_1_469, FZTC01000022_1_415